Folate biosynthesis - Erythrobacter sp. SDW2
KEGG pathway erys00790
Organism: Erythrobacter sp. SDW2 (Prokaryotes > Bacteria > Alphaproteobacteria > Erythrobacter)
The steps and any description are KEGG's general ones. This genome's genes are matched to them by orthology.
Class: Metabolism > Metabolism of cofactors and vitamins

Tetrahydrofolate biosynthesis, GTP => THF (module M00126, complete in this genome):
Step 1: GTP => Formamidopyrimidine nucleoside triphosphate. GTP + H2O <=> Formamidopyrimidine nucleoside triphosphate (R00428, EC 3.5.4.16). Catalysed by GTP cyclohydrolase IA: folE (LY632_09770).
Step 2: Formamidopyrimidine nucleoside triphosphate => 2,5-Diaminopyrimidine nucleoside triphosphate. Formamidopyrimidine nucleoside triphosphate + H2O <=> 2,5-Diaminopyrimidine nucleoside triphosphate + Formate (R05046, EC 3.5.4.16). Catalysed by GTP cyclohydrolase IA: folE.
Step 3: 2,5-Diaminopyrimidine nucleoside triphosphate <=> 2,5-Diamino-6-(5'-triphosphoryl-3',4'-trihydroxy-2'-oxopentyl)-amino-4-oxopyrimidine (R05048, EC 3.5.4.16). Catalysed by GTP cyclohydrolase IA: folE.
Step 4: 2,5-Diamino-6-(5'-triphosphoryl-3',4'-trihydroxy-2'-oxopentyl)-amino-4-oxopyrimidine => 7,8-Dihydroneopterin 3'-triphosphate. 7,8-Dihydroneopterin 3'-triphosphate + H2O <=> 2,5-Diamino-6-(5'-triphosphoryl-3',4'-trihydroxy-2'-oxopentyl)-amino-4-oxopyrimidine (R04639, EC 3.5.4.16). Catalysed by GTP cyclohydrolase IA: folE.
Step 5: 7,8-Dihydroneopterin 3'-triphosphate => Dihydroneopterin phosphate. Reaction R04638. No gene is listed for this step.
Step 6: Dihydroneopterin phosphate => 7,8-Dihydroneopterin. Reaction R04621. No gene is listed for this step.
* Alternative to steps 5-6: 7,8-Dihydroneopterin 3'-triphosphate => 7,8-Dihydroneopterin. 7,8-Dihydroneopterin 3'-triphosphate + 3 H2O <=> 7,8-Dihydroneopterin + 3 Orthophosphate (R04620, EC 3.1.3.1). Catalysed by alkaline phosphatase: LY632_03655; alkaline phosphatase D: LY632_02025, LY632_11920.
Step 7: 7,8-Dihydroneopterin => 6-(Hydroxymethyl)-7,8-dihydropterin. 7,8-Dihydroneopterin <=> Glycolaldehyde + 6-(Hydroxymethyl)-7,8-dihydropterin (R03504, EC 4.1.2.25). Catalysed by 7,8-dihydroneopterin aldolase/epimerase/oxygenase: LY632_11425.
Step 8: 6-(Hydroxymethyl)-7,8-dihydropterin => 6-Hydroxymethyl-7,8-dihydropterin diphosphate. ATP + 6-(Hydroxymethyl)-7,8-dihydropterin <=> AMP + 6-Hydroxymethyl-7,8-dihydropterin diphosphate (R03503, EC 2.7.6.3). Catalysed by 2-amino-4-hydroxy-6-hydroxymethyldihydropteridine diphosphokinase: folK (LY632_04335).
Step 9: From the product of step 7: 6-(Hydroxymethyl)-7,8-dihydropterin => Dihydropteroate. 6-(Hydroxymethyl)-7,8-dihydropterin + 4-Aminobenzoate <=> Dihydropteroate + H2O (R03066, EC 2.5.1.15). Catalysed by dihydropteroate synthase: folP (LY632_11925).
Step 10: From the product of step 8: 6-Hydroxymethyl-7,8-dihydropterin diphosphate => Dihydropteroate. 6-Hydroxymethyl-7,8-dihydropterin diphosphate + 4-Aminobenzoate <=> Diphosphate + Dihydropteroate (R03067, EC 2.5.1.15). Catalysed by dihydropteroate synthase: folP.
Step 11: Dihydropteroate => Dihydrofolate. ATP + Dihydropteroate + L-Glutamate <=> ADP + Orthophosphate + Dihydrofolate (R02237, EC 6.3.2.12, 6.3.2.17). Catalysed by dihydrofolate synthase / folylpolyglutamate synthase: LY632_07175.
Step 12: Dihydrofolate <=> Tetrahydrofolate. Tetrahydrofolate + NAD+ <=> Dihydrofolate + NADH + H+ (R00936, EC 1.5.1.3). Catalysed by dihydrofolate reductase: LY632_03165. Alternatively: Tetrahydrofolate + NADP+ <=> Dihydrofolate + NADPH + H+ (R00939, EC 1.5.1.3). Catalysed by dihydrofolate reductase: LY632_03165.

Molybdenum cofactor biosynthesis, GTP => molybdenum cofactor (module M00880, complete in this genome):
Step 1: GTP => (8S)-3',8-Cyclo-7,8-dihydroguanosine 5'-triphosphate. GTP + S-Adenosyl-L-methionine + Reduced acceptor <=> (8S)-3',8-Cyclo-7,8-dihydroguanosine 5'-triphosphate + 5'-Deoxyadenosine + L-Methionine + Acceptor (R09394, EC 4.1.99.22). Catalysed by GTP 3',8-cyclase: moaA (LY632_11415).
Step 2: (8S)-3',8-Cyclo-7,8-dihydroguanosine 5'-triphosphate => Precursor Z. (8S)-3',8-Cyclo-7,8-dihydroguanosine 5'-triphosphate + H2O <=> Precursor Z + Diphosphate (R11372, EC 4.6.1.17). Catalysed by cyclic pyranopterin monophosphate synthase: moaC (LY632_08270).
Step 3: Precursor Z => Molybdopterin. Precursor Z + 2 Thiocarboxy-[sulfur-carrier protein] <=> Molybdopterin + 2 Sulfur-carrier protein (R09395, EC 2.8.1.12). Catalysed by molybdopterin synthase catalytic subunit: LY632_11405.
Step 4: Molybdopterin => Adenylated molybdopterin. ATP + Molybdopterin <=> Diphosphate + Adenylated molybdopterin (R09726, EC 2.7.7.75). Catalysed by molybdopterin adenylyltransferase: moaB (LY632_07850).
Step 5: Adenylated molybdopterin => Molybdoenzyme molybdenum cofactor. Adenylated molybdopterin + Molybdate <=> Molybdoenzyme molybdenum cofactor + AMP + H2O (R09735, EC 2.10.1.1). Catalysed by molybdopterin molybdotransferase: LY632_08265.

PreQ1 biosynthesis, GTP => 7-Aminomethyl-7-deazaguanine (module M00988, partly present):
Step 1: GTP => Formamidopyrimidine nucleoside triphosphate. Reaction R00428 (folE), as in step 1 of module M00126.
Step 2: Formamidopyrimidine nucleoside triphosphate => 2,5-Diaminopyrimidine nucleoside triphosphate. Reaction R05046 (folE), as in step 2 of module M00126.
Step 3: 2,5-Diaminopyrimidine nucleoside triphosphate => 2,5-Diamino-6-(5'-triphosphoryl-3',4'-trihydroxy-2'-oxopentyl)-amino-4-oxopyrimidine. Reaction R05048 (folE), as in step 3 of module M00126.
Step 4: 2,5-Diamino-6-(5'-triphosphoryl-3',4'-trihydroxy-2'-oxopentyl)-amino-4-oxopyrimidine => 7,8-Dihydroneopterin 3'-triphosphate. Reaction R04639 (folE), as in step 4 of module M00126.
Step 5: 7,8-Dihydroneopterin 3'-triphosphate => 6-Carboxy-5,6,7,8-tetrahydropterin. Reaction R09959. No gene is listed for this step.
Step 6: 6-Carboxy-5,6,7,8-tetrahydropterin => 7-Carboxy-7-carbaguanine. 6-Carboxy-5,6,7,8-tetrahydropterin <=> 7-Carboxy-7-carbaguanine + Ammonia (R10002, EC 4.3.99.3). Catalysed by 7-carboxy-7-deazaguanine synthase: LY632_12960.
Step 7: 7-Carboxy-7-carbaguanine => 7-Cyano-7-carbaguanine. 2 ATP + Ammonia + 7-Carboxy-7-carbaguanine <=> 2 AMP + 2 Diphosphate + 7-Cyano-7-carbaguanine (R09978, EC 6.3.4.20). Catalysed by 7-cyano-7-deazaguanine synthase: queC (LY632_01735).
Step 8: 7-Cyano-7-carbaguanine => 7-Aminomethyl-7-carbaguanine. 7-Aminomethyl-7-carbaguanine + 2 NADP+ <=> 7-Cyano-7-carbaguanine + 2 NADPH + 2 H+ (R07605, EC 1.7.1.13). Catalysed by 7-cyano-7-deazaguanine reductase: queF (LY632_12315).

Further reactions:
* GTP => 2,5-Diamino-6-(5-phospho-D-ribosylamino)pyrimidin-4(3H)-one. GTP + 4 H2O <=> Formate + 2,5-Diamino-6-(5-phospho-D-ribosylamino)pyrimidin-4(3H)-one + 2 Orthophosphate (R00425, EC 3.5.4.25). Catalysed by GTP cyclohydrolase II: ribA (LY632_03645); 3,4-dihydroxy 2-butanone 4-phosphate synthase / GTP cyclohydrolase II: LY632_00550, ribB (LY632_08985).
* 7,8-Dihydroneopterin => 7,8-Dihydroxanthopterin. 7,8-Dihydroneopterin + Oxygen <=> 7,8-Dihydroxanthopterin + Formate + Glycolaldehyde (R11037, EC 1.13.11.81). Catalysed by 7,8-dihydroneopterin aldolase/epimerase/oxygenase: LY632_11425.
* 7,8-Dihydroneopterin <=> 7,8-Dihydromonapterin (R11073, EC 5.1.99.8). Catalysed by 7,8-dihydroneopterin aldolase/epimerase/oxygenase: LY632_11425.
* Dihydrofolate <=> Folate. Dihydrofolate + NAD+ <=> Folate + NADH + H+ (R02235, EC 1.5.1.3). Catalysed by dihydrofolate reductase: LY632_03165.
* Folate => Tetrahydrofolate. Tetrahydrofolate + 2 NAD+ <=> Folate + 2 NADH + 2 H+ (R00937, EC 1.5.1.3). Catalysed by dihydrofolate reductase: LY632_03165.
* Tetrahydrofolate <=> THF-L-glutamate. ATP + Tetrahydrofolate + L-Glutamate <=> ADP + Orthophosphate + THF-L-glutamate (R00942, EC 6.3.2.17). Catalysed by dihydrofolate synthase / folylpolyglutamate synthase: LY632_07175.
* Folate => Tetrahydrofolate. Tetrahydrofolate + 2 NADP+ <=> Folate + 2 NADPH + 2 H+ (R00940, EC 1.5.1.3). Catalysed by dihydrofolate reductase: LY632_03165.
* Dihydrofolate <=> Folate. Dihydrofolate + NADP+ <=> Folate + NADPH + H+ (R02236, EC 1.5.1.3). Catalysed by dihydrofolate reductase: LY632_03165.
* Tetrahydrobiopterin => 4a-Hydroxytetrahydrobiopterin. L-Phenylalanine + Tetrahydrobiopterin + Oxygen <=> L-Tyrosine + 4a-Hydroxytetrahydrobiopterin (R07211, EC 1.14.16.1). Catalysed by phenylalanine-4-hydroxylase: phhA (LY632_03575).
* 4a-Hydroxytetrahydrobiopterin => Dihydrobiopterin. 4a-Hydroxytetrahydrobiopterin <=> Dihydrobiopterin + H2O (R04734, EC 4.2.1.96). Catalysed by 4a-hydroxytetrahydrobiopterin dehydratase: LY632_12535.
* 7,8-Dihydrobiopterin => Tetrahydrobiopterin. Tetrahydrobiopterin + NADP+ <=> 7,8-Dihydrobiopterin + NADPH + H+ (R11765, EC 1.5.1.3). Catalysed by dihydrofolate reductase: LY632_03165.
* Molybdoenzyme molybdenum cofactor => Guanylyl molybdenum cofactor. Molybdoenzyme molybdenum cofactor + GTP <=> Guanylyl molybdenum cofactor + Diphosphate (R11581, EC 2.7.7.77). Catalysed by molybdenum cofactor guanylyltransferase: LY632_05545.
* Molybdoenzyme molybdenum cofactor => Cytidylyl molybdenum cofactor. Molybdoenzyme molybdenum cofactor + CTP <=> Cytidylyl molybdenum cofactor + Diphosphate (R11582, EC 2.7.7.76). Catalysed by molybdenum cofactor cytidylyltransferase: LY632_04400.
* Chorismate => 4-Amino-4-deoxychorismate. Chorismate + L-Glutamine <=> 4-Amino-4-deoxychorismate + L-Glutamate (R01716, EC 2.6.1.85). Catalysed by para-aminobenzoate synthetase / 4-amino-4-deoxychorismate lyase: pabB (LY632_03680).
* 4-Amino-4-deoxychorismate => 4-Aminobenzoate. 4-Amino-4-deoxychorismate <=> 4-Aminobenzoate + Pyruvate (R05553, EC 4.1.3.38). Catalysed by para-aminobenzoate synthetase / 4-amino-4-deoxychorismate lyase: pabB.
* THF-polyglutamate <=> THF-polyglutamate. ATP + THF-polyglutamate(n) + L-Glutamate <=> ADP + Orthophosphate + THF-polyglutamate(n+1) (R04241, EC 6.3.2.17). Catalysed by dihydrofolate synthase / folylpolyglutamate synthase: LY632_07175.

Compounds on the reference map, across all species:
GTP; Tetrahydrofolate; 5-Phospho-alpha-D-ribose 1-diphosphate; 4-Hydroxybenzoate; Chorismate; Glycolaldehyde; Dihydrobiopterin; Tetrahydrobiopterin; Dihydrofolate; Folate; 4-Aminobenzoate; Sepiapterin; Dihydropteroate; 5,6,7,8-Tetrahydromethanopterin; 6-(Hydroxymethyl)-7,8-dihydropterin; 2,5-Diamino-6-(5-phospho-D-ribosylamino)pyrimidin-4(3H)-one; Pyrimidodiazepine; 7,8-Dihydrobiopterin; THF-polyglutamate; 6-Pyruvoyltetrahydropterin; 6-Lactoyl-5,6,7,8-tetrahydropterin; 6-Hydroxymethyl-7,8-dihydropterin diphosphate; 7,8-Dihydroneopterin; 7,8-Dihydroneopterin 3'-triphosphate; Formamidopyrimidine nucleoside triphosphate; 2,5-Diaminopyrimidine nucleoside triphosphate; Molybdopterin; Dihydroneopterin phosphate; Neopterin; 7,8-Dihydromethanopterin; 2,5-Diamino-6-(5'-triphosphoryl-3',4'-trihydroxy-2'-oxopentyl)-amino-4-oxopyrimidine; Biopterin; THF-L-glutamate; 4-Amino-4-deoxychorismate; 4a-Hydroxytetrahydrobiopterin; 7-Cyano-7-carbaguanine; 7-Aminomethyl-7-carbaguanine; Molybdoenzyme molybdenum cofactor; Precursor Z; Tetrahydrosarcinapterin; Adenylated molybdopterin; Guanylyl molybdenum cofactor; 6-Carboxy-5,6,7,8-tetrahydropterin; 7-Carboxy-7-carbaguanine; L-threo-Tetrahydrobiopterin; 4-(beta-D-Ribofuranosyl)aniline 5'-phosphate; N-[(7,8-Dihydropterin-6-yl)methyl]-4-(beta-D-ribofuranosyl)aniline 5'-phosphate; 7,8-Dihydroneopterin 2'-phosphate; 7,8-Dihydroneopterin 2',3'-cyclic phosphate; 5,6,7,8-Tetrahydromonapterin; 7,8-Dihydromonapterin; 7,8-Dihydroxanthopterin; 7,8-Dihydromonapterin 3'-triphosphate; 4-(beta-D-Ribofuranosyl)phenol 5'-phosphate; (8S)-3',8-Cyclo-7,8-dihydroguanosine 5'-triphosphate; Cytidylyl molybdenum cofactor; Thio-molybdenum cofactor; 6-(1'-Hydroxy-2'-oxopropyl)-tetrahydropterin

Modules complete in this genome:
* Tetrahydrofolate biosynthesis, GTP => THF (M00126)
* Molybdenum cofactor biosynthesis, GTP => molybdenum cofactor (M00880)

Related pathways:
* Purine metabolism; Benzoate degradation; Phenylalanine, tyrosine and tryptophan biosynthesis; One carbon pool by folate; Methane metabolism
